One subsystem of Path2Models BMID000000141672, a genome-scale metabolic model of Buchnera aphidicola subsp. Acyrthosiphon pisum (strain APS): 17 reactions and 19 genes.
The model assigns no subsystems; reactions are grouped by the KEGG pathway of their KEGG reaction, so a group may be only a fragment of its pathway. Arrows are two-way because the pipeline did not curate directions.

1. ATP:L-aspartate 4-phosphotransferase, EC 2.7.2.4
   ATP + L-aspartate(1-) ⇌ 4-phosphonato-L-aspartic acid(2-) + ADP  (intracellular)
   Genes: BU194 or MetaCyc_BU194_MONOMER

2. L-Aspartate-4-semialdehyde:NADP+ oxidoreductase (phosphorylating), EC 1.2.1.11
   H(+) + 4-phosphonato-L-aspartic acid(2-) + NADPH ⇌ L-aspartate 4-semialdehyde + NADP(+) + phosphate  (intracellular)
   Genes: BU448 or MetaCyc_BU448_MONOMER

3. L-Homoserine:NAD+ oxidoreductase, EC 1.1.1.3
   H(+) + NADH(2-) + L-aspartate 4-semialdehyde ⇌ L-homoserine zwitterion + NAD(+)  (intracellular)
   Genes: BU194

4. L-homoserine:NADP+ oxidoreductase, EC 1.1.1.3
   H(+) + L-aspartate 4-semialdehyde + NADPH ⇌ L-homoserine zwitterion + NADP(+)  (intracellular)
   Genes: BU194 or MetaCyc_BU194_MONOMER

5. Methylthioadenosine methylthioribohydrolase, EC 3.2.2.16, 3.2.2.9
   adenine + 5-S-methyl-5-thio-alpha-D-ribofuranose ⇌ 5'-S-methyl-5'-thioadenosine + H2O  (intracellular)
   Genes: BU210 or MetaCyc_BU210_MONOMER

6. S-adenosylmethioninamine:putrescine 3-aminopropyltransferase, EC 2.5.1.16
   H(+) + spermidine(3+) + 5'-S-methyl-5'-thioadenosine ⇌ putrescine + S-adenosylmethioninaminium  (intracellular)
   Genes: BU209 or MetaCyc_BU209_MONOMER

7. S-adenosyl-L-methionine carboxy-lyase [(5-deoxy-5-adenosyl)(3-aminopropyl)methylsulfonium-forming], EC 4.1.1.50
   H(+) + S-adenosyl-L-methionine ⇌ CO(2) + S-adenosylmethioninaminium  (intracellular)
   Genes: BU208 or MetaCyc_BU208_MONOMER

8. S-adenosylmethioninamine:spermidine 3-aminopropyltransferase, EC 2.5.1.16, 2.5.1.22
   H(+) + 5'-S-methyl-5'-thioadenosine + spermine(4+) ⇌ spermidine(3+) + S-adenosylmethioninaminium  (intracellular)
   Genes: BU209

9. S-Adenosyl-L-homocysteine homocysteinylribohydrolase, EC 3.2.2.9
   adenine + S-(5-deoxy-D-ribos-5-yl)-L-homocysteine zwitterion ⇌ S-adenosyl-L-homocysteine + H2O  (intracellular)
   Genes: BU210 or MetaCyc_BU210_MONOMER

10. S-Adenosyl-L-methionine:L-homocysteine S-methyltransferase, EC 2.1.1.-, 2.1.1.10
   H(+) + S-adenosyl-L-homocysteine + L-methionine zwitterion ⇌ homocysteine zwitterion + S-adenosyl-L-methionine  (intracellular)
   Genes: BU030

11. ATP:L-methionine S-adenosyltransferase, EC 2.5.1.6
   H2O + ATP + L-methionine zwitterion ⇌ diphosphate(3-) + S-adenosyl-L-methionine + phosphate  (intracellular)
   Genes: BU408 or MetaCyc_BU408_MONOMER

12. 5-Methyltetrahydropteroyltri-L-glutamate:L-homocysteine S-methyltransferase, EC 2.1.1.14
   homocysteine zwitterion + 5-methyltetrahydropteroyltri-L-glutamate(4-) ⇌ tetrahydropteroyltri-L-glutamate(4-) + L-methionine zwitterion  (intracellular)
   Genes: BU030 or MetaCyc_BU030_MONOMER

13. 5-Methyltetrahydrofolate:L-homocysteine S-methyltransferase, EC 2.1.1.13, 2.1.1.14
   L-methionine zwitterion + (6S)-5,6,7,8-tetrahydrofolate ⇌ homocysteine zwitterion + 5-methyltetrahydrofolate(2-)  (intracellular)
   Genes: BU030 or MetaCyc_BU030_MONOMER

14. Trimethylaminoacetate:L-homosysteine S-methyltransferase, EC 2.1.1.5
   homocysteine zwitterion + betaine ⇌ N,N-dimethylglycine zwitterion + L-methionine zwitterion  (intracellular)
   Genes: BU030

15. N-Formyl-L-methionine amidohydrolase, EC 3.5.1.31
   H2O + N-formyl-L-methioninate ⇌ formate + L-methionine zwitterion  (intracellular)
   Genes: MetaCyc_BU496_MONOMER

16. O3-acetyl-L-serine:hydrogen-sulfide 2-amino-2-carboxyethyltransferase, EC 2.5.1.47, 2.5.1.49, 2.5.1.65, 4.2.99.8
   acetate + L-cysteine zwitterion ⇌ O-acetyl-L-serine zwitterion + hydrogen sulfide  (intracellular)
   Genes: BU066 or MetaCyc_BU066_MONOMER

17. acetyl-CoA:L-serine O-acetyltransferase, EC 2.3.1.30
   CoA + O-acetyl-L-serine zwitterion ⇌ acetyl-CoA(4-) + L-serine  (intracellular)
   Genes: BU054 or MetaCyc_BU054_MONOMER

Subsystem: Cysteine and methionine metabolism